One subsystem of Path2Models BMID000000140477, a genome-scale metabolic model of Sphingobium sp. SYK-6: 21 reactions and 42 genes.
The model assigns no subsystems; reactions are grouped by the KEGG pathway of their KEGG reaction, so a group may be only a fragment of its pathway. Arrows are two-way because the pipeline did not curate directions.

reaction | equation | compartment | EC | gene rule | PMID
(S)-3-Hydroxybutanoyl-CoA hydro-lyase | H2O + crotonoyl-CoA(4-) ⇌ (S)-3-hydroxybutanoyl-CoA(4-) | intracellular | 4.2.1.-, 4.2.1.116, 4.2.1.17, 4.2.1.55 | SLG_15980 or SLG_21380 or MetaCyc_GI2Q_773_MONOMER or MetaCyc_GI2Q_1614_MONOMER or MetaCyc_GI2Q_2510_MONOMER or MetaCyc_GI2Q_3550_MONOMER | -
(S)-3-Hydroxybutanoyl-CoA:NAD+ oxidoreductase | H(+) + NADH(2-) + acetoacetyl-CoA(4-) ⇌ (S)-3-hydroxybutanoyl-CoA(4-) + NAD(+) | intracellular | 1.1.1.157, 1.1.1.211, 1.1.1.35 | SLG_21380 or SLG_03210 | -
(S)-3-Hydroxybutanoyl-CoA 3-epimerase | (R)-3-hydroxybutanoyl-CoA(4-) ⇌ (S)-3-hydroxybutanoyl-CoA(4-) | intracellular | 5.1.2.3 | SLG_21380 | -
(S)-hydroxyhexanoyl-CoA:NAD+ oxidoreductase | H(+) + NADH(2-) + 3-oxohexanoyl-CoA ⇌ (S)-3-hydroxyhexanoyl-CoA + NAD(+) | intracellular | 1.1.1.211, 1.1.1.35 | SLG_21380 | -
(S)-Hydroxyhexanoyl-CoA hydro-lyase | H2O + trans-hex-2-enoyl-CoA ⇌ (S)-3-hydroxyhexanoyl-CoA | intracellular | 4.2.1.-, 4.2.1.17, 4.2.1.74 | SLG_15980 or SLG_21380 | -
(S)-hydroxyoctanoyl-CoA:NAD+ oxidoreductase | H(+) + NADH(2-) + 3-oxooctanoyl-CoA ⇌ (S)-3-hydroxyoctanoyl-CoA + NAD(+) | intracellular | 1.1.1.211, 1.1.1.35 | SLG_21380 | -
(S)-Hydroxyoctanoyl-CoA hydro-lyase | H2O + trans-oct-2-enoyl-CoA ⇌ (S)-3-hydroxyoctanoyl-CoA | intracellular | 4.2.1.17, 4.2.1.74 | SLG_15980 or SLG_21380 | -
(S)-hydroxydecanoyl-CoA:NAD+ oxidoreductase | H(+) + NADH(2-) + 3-oxodecanoyl-CoA ⇌ (S)-3-hydroxydecanoyl-CoA + NAD(+) | intracellular | 1.1.1.211, 1.1.1.35 | SLG_21380 | -
(S)-Hydroxydecanoyl-CoA hydro-lyase | H2O + trans-dec-2-enoyl-CoA ⇌ (S)-3-hydroxydecanoyl-CoA | intracellular | 4.2.1.17, 4.2.1.74 | SLG_15980 or SLG_21380 or MetaCyc_GI2Q_773_MONOMER or MetaCyc_GI2Q_1614_MONOMER or MetaCyc_GI2Q_2510_MONOMER or MetaCyc_GI2Q_3550_MONOMER | -
(S)-3-hydroxydodecanoyl-CoA:NAD+ oxidoreductase | H(+) + NADH(2-) + 3-oxolauroyl-CoA ⇌ (S)-3-hydroxylauroyl-CoA + NAD(+) | intracellular | 1.1.1.211, 1.1.1.35 | SLG_21380 | -
(S)-3-Hydroxydodecanoyl-CoA hydro-lyase | H2O + trans-dodec-2-enoyl-CoA(4-) ⇌ (S)-3-hydroxylauroyl-CoA | intracellular | 4.2.1.17, 4.2.1.74 | SLG_15980 or SLG_21380 | -
primary_alcohol:NAD+ oxidoreductase | H(+) + NADH(2-) + aldehyde ⇌ NAD(+) + a primary alcohol | intracellular | 1.1.1.1, 1.1.1.71 | SLG_06930 or SLG_09790 or SLG_18870 or SLG_25300 or SLG_27220 or SLG_p_00690 or MetaCyc_GI2Q_316_MONOMER or MetaCyc_GI2Q_986_MONOMER or MetaCyc_GI2Q_1723_MONOMER or MetaCyc_GI2Q_1911_MONOMER or MetaCyc_GI2Q_2125_MONOMER or MetaCyc_GI2Q_2845_MONOMER or MetaCyc_GI2Q_3523_MONOMER | -
(S)-3-Hydroxytetradecanoyl-CoA:NAD+ oxidoreductase | H(+) + NADH(2-) + 3-oxotetradecanoyl-CoA ⇌ (S)-3-hydroxytetradecanoyl-CoA + NAD(+) | intracellular | 1.1.1.211, 1.1.1.35 | SLG_21380 | -
(S)-3-Hydroxytetradecanoyl-CoA hydro-lyase | H2O + trans-tetradec-2-enoyl-CoA ⇌ (S)-3-hydroxytetradecanoyl-CoA | intracellular | 4.2.1.17, 4.2.1.74 | SLG_15980 or SLG_21380 | -
(S)-3-Hydroxyhexadecanoyl-CoA:NAD+ oxidoreductase | H(+) + NADH(2-) + 3-oxopalmitoyl-CoA(4-) ⇌ NAD(+) + (S)-3-hydroxypalmitoyl-CoA | intracellular | 1.1.1.211, 1.1.1.35 | SLG_21380 | -
(S)-3-Hydroxyhexadecanoyl-CoA hydro-lyase | H2O + (E)-hexadec-2-enoyl-CoA ⇌ (S)-3-hydroxypalmitoyl-CoA | intracellular | 4.2.1.17, 4.2.1.74 | SLG_15980 or SLG_21380 | -
Aldehyde:NAD+ oxidoreductase | H2O + aldehyde + NAD(+) ⇌ 2 H(+) + NADH(2-) + fatty acid anion | intracellular | 1.2.1.3, 1.2.1.5 | MetaCyc_GI2Q_4039_MONOMER or MetaCyc_GI2Q_732_MONOMER or MetaCyc_GI2Q_767_MONOMER or MetaCyc_GI2Q_947_MONOMER or MetaCyc_GI2Q_958_MONOMER or MetaCyc_GI2Q_1150_MONOMER or MetaCyc_GI2Q_1211_MONOMER or MetaCyc_GI2Q_2072_MONOMER or MetaCyc_GI2Q_2761_MONOMER or MetaCyc_GI2Q_2872_MONOMER | -
cis,cis-3,6-Dodecadienoyl-CoA delta3-cis-delta2-trans-isomerase | trans,cis-Lauro-2,6-dienoyl-CoA ⇌ cis,cis-3,6-Dodecadienoyl-CoA | intracellular | 5.3.3.8 | SLG_21380 | -
butanoyl-CoA:acetyl-CoA C-butanoyltransferase | CoA + 3-oxohexanoyl-CoA ⇌ acetyl-CoA(4-) + butanoyl-CoA | intracellular | 2.3.1.155, 2.3.1.16, 2.3.1.9 | SLG_21370 or SLG_24630 or SLG_24730 or SLG_31440 | -
Acetyl-CoA:acetyl-CoA C-acetyltransferase | CoA + acetoacetyl-CoA(4-) ⇌ 2 acetyl-CoA(4-) | intracellular | 2.3.1.16, 2.3.1.9 | SLG_21370 or SLG_24630 or SLG_24730 or SLG_31440 | -
Palmitate:CoA ligase (AMP-forming) | diphosphate(3-) + AMP + palmitoyl-CoA ⇌ palmitate + CoA + ATP | intracellular | 6.2.1.12, 6.2.1.3 | SLG_01560 or SLG_32960 or MetaCyc_GI2Q_157_MONOMER or MetaCyc_GI2Q_772_MONOMER or MetaCyc_GI2Q_2190_MONOMER or MetaCyc_GI2Q_2286_MONOMER or MetaCyc_GI2Q_3344_MONOMER or MetaCyc_GI2Q_3549_MONOMER | -

Subsystem: Fatty acid degradation